One subsystem of AGORA 1.03 Ruminococcus gauvreauii DSM 19829, a genome-scale metabolic model of Ruminococcus gauvreauii DSM 19829: 10 reactions and 16 genes.

- L-alanine + glyoxylate -> Glycine + pyruvate in the cytosol. Alanine glyoxylate aminotransferase (irreversible) (EC 2.6.1.44), encoded by unknown gene and g.207264.CDS.1008.
- L-alanine + H2O + NAD+ <-> H+ + NADH + Ammonium + pyruvate in the cytosol. Alanine dehydrogenase (EC 1.4.1.1), encoded by g.207264.CDS.1371.
- L-alanine <-> D-alanine in the cytosol. Alanine Racemase (EC 5.1.1.1), encoded by g.207264.CDS.2625 or g.207264.CDS.997.
- 2 D-alanine + ATP -> ADP + D-Alanyl-D-alanine + H+ + phosphate in the cytosol. D-alanine--D-alanine ligase (EC 6.3.2.4), encoded by unknown gene.
- N-acetyl-L-aspartate(2-) + H2O -> acetate + L-aspartate(1-) in the cytosol. N-Acetyl-L-Aspartate Amidohydrolase (EC 3.5.1.14, 3.5.1.15), encoded by g.207264.CDS.521.
- L-aspartate(1-) + ATP + L-citrulline <-> AMP + N(omega)-(L-Arginino)succinate + H+ + Diphosphate in the cytosol. argininosuccinate synthase, reversible, encoded by g.207264.CDS.1503.
- N(omega)-(L-Arginino)succinate <-> L-argininium(1+) + Fumarate in the cytosol. Argininosuccinate Lyase (EC 4.3.2.1), encoded by g.207264.CDS.3076.
- L-aspartate(1-) + ATP + L-glutamine + H2O -> AMP + L-asparagine + L-glutamate(1-) + H+ + Diphosphate in the cytosol. Asparagine Synthase (Glutamine-Hydrolysing) (EC 6.3.5.4), encoded by g.207264.CDS.2915 or g.207264.CDS.3206.
- 2-Oxoglutarate + L-aspartate(1-) <-> L-glutamate(1-) + Oxaloacetate in the cytosol. Aspartate Transaminase (EC 2.6.1.1), encoded by g.207264.CDS.2351 or g.207264.CDS.94 or g.207264.CDS.76 or g.207264.CDS.3615 or g.207264.CDS.3018 or g.207264.CDS.2706.
- L-aspartate(1-) + ATP + Ammonium -> AMP + L-asparagine + H+ + Diphosphate in the cytosol. asparagine synthetase (EC 6.3.1.1, 6.3.5.4), encoded by g.207264.CDS.791.

Genes: g.207264.CDS.1008, g.207264.CDS.1371, g.207264.CDS.2625, g.207264.CDS.997, g.207264.CDS.3076, g.207264.CDS.1503, g.207264.CDS.2915, g.207264.CDS.3206, g.207264.CDS.791, g.207264.CDS.2351, g.207264.CDS.94, g.207264.CDS.76, g.207264.CDS.3615, g.207264.CDS.3018, g.207264.CDS.2706, g.207264.CDS.521

Subsystem: Alanine and aspartate metabolism